Fatty Acid Degradation in Prevotella sp. RUG457 & sp. RUG782 & sp. CAG:386 (metagenomic species pangenome msp_0084)
Subsystem of Gut microbiome atlas model msp_0084, a genome-scale metabolic model of Prevotella sp. RUG457 & sp. RUG782 & sp. CAG:386 (metagenomic species pangenome msp_0084). It holds 10 reactions.
The model file names no subsystems; reactions are grouped by the subsystem or pathway that their identifiers have in BiGG, VMH, KEGG or MetaCyc, so a group may be only a fragment of its pathway.

- FADH2 + (2E)-Hexadecenoyl-CoA → FAD + Palmitoyl-CoA in the cytosol. Palmitoyl-CoA:oxygen 2-oxidoreductase (EC 1.3.3.6, 1.3.99.3, 1.3.99.13, 1.3.99.-), no gene assigned.
- (S)-3-Hydroxybutyryl-CoA ⇌ H2O + Crotonyl-CoA in the cytosol. (S)-3-Hydroxybutanoyl-CoA hydro-lyase (EC 4.2.1.17), no gene assigned.
- Crotonyl-CoA + FADH2 → FAD + Butyryl-CoA in the cytosol. Butanoyl-CoA:oxygen 2-oxidoreductase (EC 1.3.3.6, 1.3.99.2, 1.3.99.3, 1.3.99.-), no gene assigned.
- FADH2 + (2E)-Octenoyl-CoA → FAD + Octanoyl-CoA in the cytosol. Octanoyl-CoA:oxygen 2-oxidoreductase (EC 1.3.3.6, 1.3.99.3, 1.3.99.13, 1.3.99.-), no gene assigned.
- FADH2 + (2E)-Dodecenoyl-CoA → FAD + Lauroyl-CoA in the cytosol. Lauroyl-CoA:(acceptor) 2,3-oxidoreductase (EC 1.3.3.6, 1.3.99.3, 1.3.99.13, 1.3.99.-), no gene assigned.
- FADH2 + (2E)-Tetradecenoyl-CoA → FAD + Myristoyl-CoA in the cytosol. Tetradecanoyl-CoA:(acceptor) 2,3-oxidoreductase (EC 1.3.3.6, 1.3.99.3, 1.3.99.13, 1.3.99.-), no gene assigned.
- FADH2 + (2E)-Hexenoyl-CoA → FAD + Hexanoyl-CoA in the cytosol. Hexanoyl-CoA:(acceptor) 2,3-oxidoreductase (EC 1.3.3.6, 1.3.99.2, 1.3.99.3, 1.3.99.13, 1.3.99.-), no gene assigned.
- FADH2 + (2E)-Decenoyl-CoA → FAD + Decanoyl-CoA in the cytosol. Decanoyl-CoA:(acceptor) 2,3-oxidoreductase (EC 1.3.3.6, 1.3.99.3, 1.3.99.13, 1.3.99.-), no gene assigned.
- NADH + H+ + RCHO → NAD + 1-Alcohol in the cytosol. primary_alcohol:NAD+ oxidoreductase (EC 1.1.1.1, 1.1.1.71), no gene assigned.
- NAD + Reduced rubredoxin ⇌ NADH + H+ + Oxidized rubredoxin in the cytosol. Rubredoxin:NAD+ oxidoreductase (EC 1.18.1.1, 1.18.1.4), no gene assigned.